Glycerolipid metabolism in Propionibacterium acnes C1
Subsystem of Path2Models BMID000000142793, a genome-scale metabolic model of Propionibacterium acnes C1. It holds 5 reactions and 6 genes.
The model assigns no subsystems; reactions are grouped by the KEGG pathway of their KEGG reaction, so a group may be only a fragment of its pathway. Arrows are two-way because the pipeline did not curate directions.

reaction | equation | compartment | EC | gene rule | PMID
ATP:(R)-glycerate 3-phosphotransferase | H(+) + 3-phospho-D-glycerate + ADP <=> D-glycerate + ATP | intracellular | 2.7.1.31 | PAC1_11720 | -
acyl-CoA:1-acyl-sn-glycerol-3-phosphate 2-O-acyltransferase | a 1,2-diacylglycerol-3-phosphate + CoA <=> 1-acyl-sn-glycerol 3-phosphate + acyl-CoA | intracellular | 2.3.1.51 | PAC1_03765 or PAC1_11415 | -
ATP:glycerone phosphotransferase | H(+) + ADP + glycerone phosphate <=> ATP + glycerone | intracellular | 2.7.1.29 | PAC1_09960 or PAC1_09965 | -
ATP:glycerol 3-phosphotransferase | H(+) + sn-glycerol 3-phosphate(2-) + ADP <=> ATP + alditol | intracellular | 2.7.1.30 | PAC1_11745 | -
sn-glycerol-3-phosphate phosphohydrolase | H2O + sn-glycerol 3-phosphate(2-) <=> alditol + phosphate | intracellular | 3.1.3.21 | PAC1_11745 | -

Genes: PAC1_11720, PAC1_03765, PAC1_11415, PAC1_09960, PAC1_09965, PAC1_11745